Pathway: Metabolic pathways - Brucella abortus BDW (part 4 of 8)
KEGG pathway babb01100
Organism: Brucella abortus BDW (Prokaryotes > Bacteria > Alphaproteobacteria > Brucella)
The steps and any description are KEGG's general ones. This genome's genes are matched to them by orthology.

## Cobalamin biosynthesis, anaerobic, uroporphyrinogen III => sirohydrochlorin => cobyrinate a,c-diamide (module M00924, partly present)
(2) Precorrin 2 <=> Sirohydrochlorin. Precorrin 2 + NAD+ <=> Sirohydrochlorin + NADH + H+ (R03947, EC 1.3.1.76). Catalysed by uroporphyrin-III C-methyltransferase / precorrin-2 dehydrogenase / sirohydrochlorin ferrochelatase: cobA.
(3) Sirohydrochlorin <=> Cobalt-sirohydrochlorin. Reaction R05807. No gene is listed for this step.
(4) Cobalt-sirohydrochlorin <=> Cobalt-factor III. Cobalt-sirohydrochlorin + S-Adenosyl-L-methionine <=> Cobalt-factor III + S-Adenosyl-L-homocysteine (R05808, EC 2.1.1.151). Catalysed by precorrin-2/cobalt-factor-2 C20-methyltransferase: cobI (DK48_837).
(5) Cobalt-factor III <=> Cobalt-precorrin 4. S-Adenosyl-L-methionine + Cobalt-factor III + Reduced acceptor <=> S-Adenosyl-L-homocysteine + Cobalt-precorrin 4 + Acceptor (R11580, EC 2.1.1.272). Catalysed by precorrin-3B C17-methyltransferase / cobalt-factor III methyltransferase: DK48_823; cobalt-precorrin 5A hydrolase / cobalt-factor III methyltransferase / precorrin-3B C17-methyltransferase: cobJ (DK48_836).
(6) Cobalt-precorrin 4 <=> Cobalt-precorrin 5A. Cobalt-precorrin 4 + S-Adenosyl-L-methionine <=> Cobalt-precorrin 5A + S-Adenosyl-L-homocysteine (R05810, EC 2.1.1.271). Catalysed by precorrin-4/cobalt-precorrin-4 C11-methyltransferase: cobM (DK48_825).
(7) Cobalt-precorrin 5A <=> Cobalt-precorrin 5B. Cobalt-precorrin 5A + H2O <=> Cobalt-precorrin 5B + Acetaldehyde (R07772, EC 3.7.1.12). Catalysed by cobalt-precorrin 5A hydrolase / cobalt-factor III methyltransferase / precorrin-3B C17-methyltransferase: cobJ.
(8) Cobalt-precorrin 5B <=> Cobalt-precorrin 6. Cobalt-precorrin 5B + S-Adenosyl-L-methionine <=> Cobalt-precorrin 6 + S-Adenosyl-L-homocysteine (R07773, EC 2.1.1.195). Catalysed by cobalt-precorrin-5B (C1)-methyltransferase: cbiD (DK48_826).
(9) Cobalt-precorrin 6 <=> Cobalt-dihydro-precorrin 6. Cobalt-precorrin 6 + NADH + H+ <=> Cobalt-dihydro-precorrin 6 + NAD+ (R05812, EC 1.3.1.106). Catalysed by precorrin-6A/cobalt-precorrin-6A reductase: DK48_824.
(10) Cobalt-dihydro-precorrin 6 <=> Cobalt-precorrin 7. Cobalt-dihydro-precorrin 6 + S-Adenosyl-L-methionine <=> Cobalt-precorrin 7 + S-Adenosyl-L-homocysteine + CO2 (R07774, EC 2.1.1.196). Catalysed by precorrin-6B C5,15-methyltransferase / cobalt-precorrin-6B C5,C15-methyltransferase: cbiT (DK48_840).
(11) Cobalt-precorrin 7 <=> Cobalt-precorrin 8. Cobalt-precorrin 7 + S-Adenosyl-L-methionine <=> Cobalt-precorrin 8 + S-Adenosyl-L-homocysteine (R07775, EC 2.1.1.289). Catalysed by precorrin-6B C5,15-methyltransferase / cobalt-precorrin-6B C5,C15-methyltransferase: cbiT.
(12) Cobalt-precorrin 8 <=> Cobyrinate (R05814, EC 5.4.99.60). Catalysed by precorrin-8X/cobalt-precorrin-8 methylmutase: DK48_838.
(13) Cobyrinate <=> Cob(II)yrinate a,c diamide. Cobyrinate + 2 L-Glutamine + 2 ATP + 2 H2O <=> Cob(II)yrinate a,c diamide + 2 L-Glutamate + 2 ADP + 2 Orthophosphate (R05815, EC 6.3.5.11). Catalysed by cobyrinic acid a,c-diamide synthase: cobB (DK48_828).

## Heme biosynthesis, plants and bacteria, glutamate => heme (module M00121, partly present)
(1) L-Glutamate <=> L-Glutamyl-tRNA(Glu). tRNA(Glu) + L-Glutamate + ATP <=> L-Glutamyl-tRNA(Glu) + Diphosphate + AMP (R05578, EC 6.1.1.17). Catalysed by glutamyl-tRNA synthetase: gltX (DK48_1097), gltX (DK48_968).
(2) L-Glutamyl-tRNA(Glu) <=> (S)-4-Amino-5-oxopentanoate. Reaction R04109. No gene is listed for this step.
(3) (S)-4-Amino-5-oxopentanoate <=> 5-Aminolevulinate. 5-Aminolevulinate <=> (S)-4-Amino-5-oxopentanoate (R02272, EC 5.4.3.8). Catalysed by glutamate-1-semialdehyde 2,1-aminomutase: DK48_2788.
(4) 5-Aminolevulinate <=> Porphobilinogen. 2 5-Aminolevulinate <=> Porphobilinogen + 2 H2O (R00036, EC 4.2.1.24). Catalysed by porphobilinogen synthase: hemB (DK48_1341).
(5) Porphobilinogen <=> Hydroxymethylbilane. 4 Porphobilinogen + H2O <=> Hydroxymethylbilane + 4 Ammonia (R00084, EC 2.5.1.61). Catalysed by hydroxymethylbilane synthase: hemC (DK48_288).
(6) Hydroxymethylbilane <=> Uroporphyrinogen III. Hydroxymethylbilane <=> Uroporphyrinogen III + H2O (R03165, EC 4.2.1.75). Catalysed by uroporphyrinogen-III synthase: DK48_289.
(7) Uroporphyrinogen III <=> Coproporphyrinogen III. Uroporphyrinogen III <=> Coproporphyrinogen III + 4 CO2 (R03197, EC 4.1.1.37). Catalysed by uroporphyrinogen decarboxylase: hemE (DK48_119).
(8) Coproporphyrinogen III <=> Protoporphyrinogen IX. Coproporphyrinogen III + Oxygen <=> Protoporphyrinogen IX + 2 CO2 + 2 H2O (R03220, EC 1.3.3.3). Catalysed by coproporphyrinogen III oxidase: DK48_597. Alternatively: Coproporphyrinogen III + 2 S-Adenosyl-L-methionine <=> Protoporphyrinogen IX + 2 CO2 + 2 L-Methionine + 2 5'-Deoxyadenosine (R06895, EC 1.3.98.3). Catalysed by oxygen-independent coproporphyrinogen III oxidase: hemN (DK48_1441), hemN (DK48_2689).
(9) Protoporphyrinogen IX <=> Protoporphyrin. Protoporphyrinogen IX + 3 Acceptor <=> Protoporphyrin + 3 Reduced acceptor (R12605, EC 1.3.99.-). Catalysed by protoporphyrinogen IX oxidase: DK48_120.
(10) Protoporphyrin <=> Heme. Protoporphyrin + Fe2+ <=> Heme + 2 H+ (R00310, EC 4.98.1.1). Catalysed by protoporphyrin/coproporphyrin ferrochelatase: hemH (DK48_2617).

## Cobalamin biosynthesis, aerobic, uroporphyrinogen III => precorrin 2 => cobyrinate a,c-diamide (module M00925, partly present)
(1) Uroporphyrinogen III <=> Precorrin 2. Reaction R03194 (cobA), as in step 1 of module M00924.
(2) Precorrin 2 <=> Precorrin 3A. S-Adenosyl-L-methionine + Precorrin 2 <=> S-Adenosyl-L-homocysteine + Precorrin 3A + H+ (R03948, EC 2.1.1.130). Catalysed by precorrin-2/cobalt-factor-2 C20-methyltransferase: cobI.
(3) Precorrin 3A <=> Precorrin 3B. Precorrin 3A + Oxygen + NADH + H+ <=> Precorrin 3B + NAD+ + H2O (R05217, EC 1.14.13.83). Catalysed by precorrin-3B synthase: cobG (DK48_839).
(4) Precorrin 3B <=> Precorrin 4. S-Adenosyl-L-methionine + Precorrin 3B <=> S-Adenosyl-L-homocysteine + Precorrin 4 (R05180, EC 2.1.1.131). Catalysed by precorrin-3B C17-methyltransferase / cobalt-factor III methyltransferase: DK48_823; cobalt-precorrin 5A hydrolase / cobalt-factor III methyltransferase / precorrin-3B C17-methyltransferase: cobJ.
(5) Precorrin 4 <=> Precorrin 5. S-Adenosyl-L-methionine + Precorrin 4 <=> S-Adenosyl-L-homocysteine + Precorrin 5 (R05181, EC 2.1.1.133). Catalysed by precorrin-4/cobalt-precorrin-4 C11-methyltransferase: cobM.
(6) Precorrin 5 <=> Precorrin 6X. Reaction R05219. No gene is listed for this step.
(7) Precorrin 6X <=> Precorrin 6Y. Precorrin 6Y + NADP+ <=> Precorrin 6X + NADPH + H+ (R05150, EC 1.3.1.54). Catalysed by precorrin-6A/cobalt-precorrin-6A reductase: DK48_824.
(8) Precorrin 6Y <=> Precorrin 8X. 2 S-Adenosyl-L-methionine + Precorrin 6Y <=> 2 S-Adenosyl-L-homocysteine + Precorrin 8X + CO2 (R05149, EC 2.1.1.132). Catalysed by precorrin-6B C5,15-methyltransferase / cobalt-precorrin-6B C5,C15-methyltransferase: cbiT.
(9) Precorrin 8X <=> Hydrogenobyrinate (R05177, EC 5.4.99.61). Catalysed by precorrin-8X/cobalt-precorrin-8 methylmutase: DK48_838.
(10) Hydrogenobyrinate <=> Hydrogenobyrinate a,c diamide. Hydrogenobyrinate + 2 L-Glutamine + 2 ATP + 2 H2O <=> Hydrogenobyrinate a,c diamide + 2 Orthophosphate + 2 L-Glutamate + 2 ADP (R05224, EC 6.3.5.9). Catalysed by cobyrinic acid a,c-diamide synthase: cobB.
(11) Hydrogenobyrinate a,c diamide <=> Cob(II)yrinate a,c diamide. Hydrogenobyrinate a,c diamide + Cobalt ion + ATP + H2O <=> Cob(II)yrinate a,c diamide + Orthophosphate + ADP + H+ (R05227, EC 6.6.1.2). Catalysed by cobaltochelatase CobN: cobN (DK48_818); cobaltochelatase CobS: cobS (DK48_163); cobaltochelatase CobT: cobT (DK48_164).

## KDO2-lipid A biosynthesis, Raetz pathway, LpxL-LpxM type (module M00060, partly present)
(1) UDP-N-acetyl-alpha-D-glucosamine <=> UDP-3-O-(3-hydroxytetradecanoyl)-N-acetylglucosamine. (3R)-3-Hydroxytetradecanoyl-[acyl-carrier protein] + UDP-N-acetyl-alpha-D-glucosamine <=> Acyl-carrier protein + UDP-3-O-(3-hydroxytetradecanoyl)-N-acetylglucosamine (R04567, EC 2.3.1.129). Catalysed by UDP-N-acetylglucosamine acyltransferase: lpxA (DK48_964).
(2) UDP-3-O-(3-hydroxytetradecanoyl)-N-acetylglucosamine <=> UDP-3-O-(3-hydroxytetradecanoyl)-D-glucosamine. UDP-3-O-(3-hydroxytetradecanoyl)-N-acetylglucosamine + H2O <=> UDP-3-O-(3-hydroxytetradecanoyl)-D-glucosamine + Acetate (R04587, EC 3.5.1.108). Catalysed by UDP-3-O-[3-hydroxymyristoyl] N-acetylglucosamine deacetylase: lpxC (DK48_712).
(3) UDP-3-O-(3-hydroxytetradecanoyl)-D-glucosamine <=> UDP-2,3-bis(3-hydroxytetradecanoyl)glucosamine. UDP-3-O-(3-hydroxytetradecanoyl)-D-glucosamine + (3R)-3-Hydroxytetradecanoyl-[acyl-carrier protein] <=> UDP-2,3-bis(3-hydroxytetradecanoyl)glucosamine + Acyl-carrier protein (R04550, EC 2.3.1.191). Catalysed by UDP-3-O-[3-hydroxymyristoyl] glucosamine N-acyltransferase: lpxD (DK48_962).
(4) UDP-2,3-bis(3-hydroxytetradecanoyl)glucosamine <=> Lipid X. UDP-2,3-bis(3-hydroxytetradecanoyl)glucosamine + H2O <=> UMP + Lipid X (R04549, EC 3.6.1.54). Catalysed by UDP-2,3-diacylglucosamine hydrolase: DK48_965.
(5) UDP-2,3-bis(3-hydroxytetradecanoyl)glucosamine + Lipid X <=> Lipid A disaccharide. UDP-2,3-bis(3-hydroxytetradecanoyl)glucosamine + Lipid X <=> UDP + Lipid A disaccharide (R04606, EC 2.4.1.182). Catalysed by lipid-A-disaccharide synthase: lpxB (DK48_966).
(6) Lipid A disaccharide <=> 2,3,2'3'-Tetrakis(3-hydroxytetradecanoyl)-D-glucosaminyl-1,6-beta-D-glucosamine 1,4'-bisphosphate. ATP + Lipid A disaccharide <=> ADP + 2,3,2'3'-Tetrakis(3-hydroxytetradecanoyl)-D-glucosaminyl-1,6-beta-D-glucosamine 1,4'-bisphosphate (R04657, EC 2.7.1.130). Catalysed by tetraacyldisaccharide 4'-kinase: lpxK (DK48_2486).
(7) 2,3,2'3'-Tetrakis(3-hydroxytetradecanoyl)-D-glucosaminyl-1,6-beta-D-glucosamine 1,4'-bisphosphate <=> 3-Deoxy-D-manno-octulosonyl-lipid IV(A). 2,3,2'3'-Tetrakis(3-hydroxytetradecanoyl)-D-glucosaminyl-1,6-beta-D-glucosamine 1,4'-bisphosphate + CMP-3-deoxy-D-manno-octulosonate <=> 3-Deoxy-D-manno-octulosonyl-lipid IV(A) + CMP (R04658, EC 2.4.99.12). Catalysed by 3-deoxy-D-manno-octulosonic-acid transferase: DK48_2487.
(8) 3-Deoxy-D-manno-octulosonyl-lipid IV(A) <=> KDO2-lipid IVA. 3-Deoxy-D-manno-octulosonyl-lipid IV(A) + CMP-3-deoxy-D-manno-octulosonate <=> KDO2-lipid IVA + CMP (R05074, EC 2.4.99.13). Catalysed by 3-deoxy-D-manno-octulosonic-acid transferase: DK48_2487.
(9) KDO2-lipid IVA <=> Lauroyl-KDO2-lipid IV(A). Dodecanoyl-[acyl-carrier protein] + KDO2-lipid IVA <=> Lauroyl-KDO2-lipid IV(A) + Acyl-carrier protein (R05146, EC 2.3.1.241). Catalysed by Kdo2-lipid IVA lauroyltransferase/acyltransferase: DK48_1255.
(10) Lauroyl-KDO2-lipid IV(A) <=> KDO2-lipid A. Reaction R05075. No gene is listed for this step.

## Cobalamin biosynthesis, cobyrinate a,c-diamide => cobalamin (module M00122, partly present)
(1) Cob(II)yrinate a,c diamide <=> Adenosyl cobyrinate a,c diamide. 2 ATP + 2 Cob(II)yrinate a,c diamide + [Reduced NADPH---hemoprotein reductase] <=> 2 Triphosphate + 2 Adenosyl cobyrinate a,c diamide + [Oxidized NADPH---hemoprotein reductase] (R12184, EC 2.5.1.17). Catalysed by cob(I)alamin adenosyltransferase: DK48_208; cob(I)alamin adenosyltransferase: cobO (DK48_819).
(2) Adenosyl cobyrinate a,c diamide <=> Adenosyl cobyrinate hexaamide. Adenosyl cobyrinate a,c diamide + 4 L-Glutamine + 4 ATP + 4 H2O <=> Adenosyl cobyrinate hexaamide + 4 L-Glutamate + 4 Orthophosphate + 4 ADP (R05225, EC 6.3.5.10). Catalysed by adenosylcobyric acid synthase: cobQ (DK48_813).
(3) Adenosyl cobyrinate hexaamide <=> Adenosyl cobinamide. ATP + Adenosyl cobyrinate hexaamide + (R)-1-Aminopropan-2-ol <=> ADP + Orthophosphate + Adenosyl cobinamide (R07302, EC 6.3.1.10). Catalysed by cobalamin biosynthesis protein CobC: DK48_829; adenosylcobinamide-phosphate synthase: cobD (DK48_831).
(4) Adenosyl cobinamide <=> Adenosyl cobinamide phosphate. Adenosyl cobinamide + ATP <=> Adenosyl cobinamide phosphate + ADP (R05221, EC 2.7.1.156). Catalysed by adenosylcobinamide kinase / adenosylcobinamide-phosphate guanylyltransferase: cobP (DK48_816). Alternatively: Adenosyl cobinamide + GTP <=> Adenosyl cobinamide phosphate + GDP (R06558, EC 2.7.1.156). Catalysed by adenosylcobinamide kinase / adenosylcobinamide-phosphate guanylyltransferase: cobP.
* Alternative to steps 3-4: Adenosyl cobyrinate hexaamide <=> Adenosyl cobinamide phosphate. Adenosyl cobyrinate hexaamide + D-1-Aminopropan-2-ol O-phosphate + ATP <=> Adenosyl cobinamide phosphate + ADP + Orthophosphate (R06529, EC 6.3.1.10). Catalysed by cobalamin biosynthesis protein CobC: DK48_829; adenosylcobinamide-phosphate synthase: cobD.
(5) Adenosyl cobinamide phosphate <=> Adenosine-GDP-cobinamide. Adenosyl cobinamide phosphate + GTP <=> Adenosine-GDP-cobinamide + Diphosphate (R05222, EC 2.7.7.62). Catalysed by adenosylcobinamide kinase / adenosylcobinamide-phosphate guanylyltransferase: cobP.
(6) New starting compound: Dimethylbenzimidazole <=> N1-(5-Phospho-alpha-D-ribosyl)-5,6-dimethylbenzimidazole. Nicotinate D-ribonucleotide + Dimethylbenzimidazole <=> Nicotinate + N1-(5-Phospho-alpha-D-ribosyl)-5,6-dimethylbenzimidazole + H+ (R04148, EC 2.4.2.21). Catalysed by nicotinate-nucleotide--dimethylbenzimidazole phosphoribosyltransferase: cobT (DK48_1240).
(7) N1-(5-Phospho-alpha-D-ribosyl)-5,6-dimethylbenzimidazole <=> alpha-Ribazole. Reaction R04594. No gene is listed for this step.
(8) Adenosine-GDP-cobinamide + alpha-Ribazole <=> Cobamide coenzyme. Cobamide coenzyme + GMP <=> Adenosine-GDP-cobinamide + alpha-Ribazole (R05223, EC 2.7.8.26). Catalysed by adenosylcobinamide-GDP ribazoletransferase: cobS (DK48_1241).

## Riboflavin biosynthesis, plants and bacteria, GTP => riboflavin/FMN/FAD (module M00125, partly present)
(1) GTP <=> 2,5-Diamino-6-(5-phospho-D-ribosylamino)pyrimidin-4(3H)-one. GTP + 4 H2O <=> Formate + 2,5-Diamino-6-(5-phospho-D-ribosylamino)pyrimidin-4(3H)-one + 2 Orthophosphate (R00425, EC 3.5.4.25). Catalysed by 3,4-dihydroxy 2-butanone 4-phosphate synthase / GTP cyclohydrolase II: ribB (DK48_1662).
(2) 2,5-Diamino-6-(5-phospho-D-ribosylamino)pyrimidin-4(3H)-one <=> 5-Amino-6-(5'-phosphoribosylamino)uracil. 2,5-Diamino-6-(5-phospho-D-ribosylamino)pyrimidin-4(3H)-one + H2O <=> 5-Amino-6-(5'-phosphoribosylamino)uracil + Ammonia (R03459, EC 3.5.4.26). Catalysed by diaminohydroxyphosphoribosylaminopyrimidine deaminase / 5-amino-6-(5-phosphoribosylamino)uracil reductase: ribD (DK48_1334).
(3) 5-Amino-6-(5'-phosphoribosylamino)uracil <=> 5-Amino-6-(5'-phospho-D-ribitylamino)uracil. 5-Amino-6-(5'-phospho-D-ribitylamino)uracil + NADP+ <=> 5-Amino-6-(5'-phosphoribosylamino)uracil + NADPH + H+ (R03458, EC 1.1.1.193). Catalysed by diaminohydroxyphosphoribosylaminopyrimidine deaminase / 5-amino-6-(5-phosphoribosylamino)uracil reductase: ribD.
(4) 5-Amino-6-(5'-phospho-D-ribitylamino)uracil <=> 5-Amino-6-(1-D-ribitylamino)uracil. Reaction R07280. No gene is listed for this step.
(5) New starting compound: D-Ribulose 5-phosphate <=> L-3,4-Dihydroxybutan-2-one 4-phosphate. D-Ribulose 5-phosphate <=> L-3,4-Dihydroxybutan-2-one 4-phosphate + Formate (R07281, EC 4.1.99.12). Catalysed by 3,4-dihydroxy 2-butanone 4-phosphate synthase / GTP cyclohydrolase II: ribB.
(6) 5-Amino-6-(1-D-ribitylamino)uracil + L-3,4-Dihydroxybutan-2-one 4-phosphate <=> 6,7-Dimethyl-8-(D-ribityl)lumazine. 5-Amino-6-(1-D-ribitylamino)uracil + L-3,4-Dihydroxybutan-2-one 4-phosphate <=> 6,7-Dimethyl-8-(D-ribityl)lumazine + 2 H2O + Orthophosphate (R04457, EC 2.5.1.78). Catalysed by 6,7-dimethyl-8-ribityllumazine synthase: ribH (DK48_1332), ribH2 (DK48_2167).
(7) 6,7-Dimethyl-8-(D-ribityl)lumazine <=> Riboflavin. 2 6,7-Dimethyl-8-(D-ribityl)lumazine <=> Riboflavin + 5-Amino-6-(1-D-ribitylamino)uracil (R00066, EC 2.5.1.9). Catalysed by riboflavin synthase: ribE (DK48_1333).
(8) Riboflavin <=> FMN. ATP + Riboflavin <=> ADP + FMN (R00549, EC 2.7.1.26). Catalysed by riboflavin kinase / FMN adenylyltransferase: ribF (DK48_2503).
(9) FMN <=> FAD. ATP + FMN <=> Diphosphate + FAD (R00161, EC 2.7.7.2). Catalysed by riboflavin kinase / FMN adenylyltransferase: ribF.

## Methionine biosynthesis, aspartate => homoserine => methionine (module M00017, partly present)
(1) L-Aspartate <=> 4-Phospho-L-aspartate. Reaction R00480 (DK48_302), as in step 1 of module M00016.
(2) 4-Phospho-L-aspartate <=> L-Aspartate 4-semialdehyde. Reaction R02291 (asd), as in step 2 of module M00016.
(3) L-Aspartate 4-semialdehyde <=> L-Homoserine. Reaction R01773 (DK48_851), as in step 3 of module M00018. Alternatively: Reaction R01775 (DK48_851), as in step 3 of module M00018.
(4) L-Homoserine <=> O-Succinyl-L-homoserine. Succinyl-CoA + L-Homoserine <=> CoA + O-Succinyl-L-homoserine (R01777, EC 2.3.1.46). Catalysed by homoserine O-succinyltransferase/O-acetyltransferase: metA (DK48_3084).
(5) O-Succinyl-L-homoserine <=> L-Cystathionine. Reaction R03260. No gene is listed for this step.
(6) From the product of step 3: L-Homoserine <=> O-Phospho-L-homoserine. Reaction R01771 (thrB), as in step 4 of module M00018.
(7) O-Phospho-L-homoserine <=> L-Cystathionine. Reaction R13363. No gene is listed for this step.
(8) L-Cystathionine <=> L-Homocysteine. L-Cystathionine + H2O <=> L-Homocysteine + Ammonia + Pyruvate (R01286, EC 4.4.1.13). Catalysed by cysteine-S-conjugate beta-lyase: metC (DK48_1359).
(9) L-Homocysteine <=> L-Methionine. 5-Methyltetrahydrofolate + L-Homocysteine <=> Tetrahydrofolate + L-Methionine (R00946, EC 2.1.1.13). Catalysed by 5-methyltetrahydrofolate--homocysteine methyltransferase: metH (DK48_1923).

## Pimeloyl-ACP biosynthesis, BioC-BioH pathway, malonyl-ACP => pimeloyl-ACP (module M00572, partly present)
(1) Malonyl-[acyl-carrier protein] <=> Malonyl-[acp] methyl ester. Reaction R09543. No gene is listed for this step.
(2) Malonyl-[acp] methyl ester <=> 3-Ketoglutaryl-[acp] methyl ester. Malonyl-[acp] methyl ester + Malonyl-[acyl-carrier protein] <=> 3-Ketoglutaryl-[acp] methyl ester + CO2 + Acyl-carrier protein (R10115, EC 2.3.1.179, 2.3.1.41). Catalysed by 3-oxoacyl-[acyl-carrier-protein] synthase I: DK48_16; 3-oxoacyl-[acyl-carrier-protein] synthase II: DK48_1252, DK48_1253, fabF.
(3) 3-Ketoglutaryl-[acp] methyl ester <=> 3-Hydroxyglutaryl-[acp] methyl ester. 3-Ketoglutaryl-[acp] methyl ester + NADPH + H+ <=> 3-Hydroxyglutaryl-[acp] methyl ester + NADP+ (R10116, EC 1.1.1.100). Catalysed by 3-oxoacyl-[acyl-carrier protein] reductase: fabG, DK48_2243, DK48_2658, DK48_2878, DK48_3015.
(4) 3-Hydroxyglutaryl-[acp] methyl ester <=> Enoylglutaryl-[acp] methyl ester. 3-Hydroxyglutaryl-[acp] methyl ester <=> Enoylglutaryl-[acp] methyl ester + H2O (R10117, EC 4.2.1.59). Catalysed by 3-hydroxyacyl-[acyl-carrier-protein] dehydratase: fabZ.
(5) Enoylglutaryl-[acp] methyl ester <=> Glutaryl-[acp] methyl ester. Enoylglutaryl-[acp] methyl ester + NADPH + H+ <=> Glutaryl-[acp] methyl ester + NADP+ (R10118, EC 1.3.1.10). Catalysed by enoyl-[acyl-carrier protein] reductase I: DK48_1670, DK48_17.
(6) Glutaryl-[acp] methyl ester <=> 3-Ketopimeloyl-[acp] methyl ester. Glutaryl-[acp] methyl ester + Malonyl-[acyl-carrier protein] <=> 3-Ketopimeloyl-[acp] methyl ester + CO2 + Acyl-carrier protein (R10119, EC 2.3.1.179, 2.3.1.41). Catalysed by 3-oxoacyl-[acyl-carrier-protein] synthase I: DK48_16; 3-oxoacyl-[acyl-carrier-protein] synthase II: DK48_1252, DK48_1253, fabF.
(7) 3-Ketopimeloyl-[acp] methyl ester <=> 3-Hydroxypimeloyl-[acp] methyl ester. 3-Ketopimeloyl-[acp] methyl ester + NADPH + H+ <=> 3-Hydroxypimeloyl-[acp] methyl ester + NADP+ (R10120, EC 1.1.1.100). Catalysed by 3-oxoacyl-[acyl-carrier protein] reductase: fabG, DK48_2243, DK48_2658, DK48_2878, DK48_3015.
(8) 3-Hydroxypimeloyl-[acp] methyl ester <=> Enoylpimeloyl-[acp] methyl ester. 3-Hydroxypimeloyl-[acp] methyl ester <=> Enoylpimeloyl-[acp] methyl ester + H2O (R10121, EC 4.2.1.59). Catalysed by 3-hydroxyacyl-[acyl-carrier-protein] dehydratase: fabZ.
(9) Enoylpimeloyl-[acp] methyl ester <=> Pimeloyl-[acyl-carrier protein] methyl ester. Enoylpimeloyl-[acp] methyl ester + NADPH + H+ <=> Pimeloyl-[acyl-carrier protein] methyl ester + NADP+ (R10122, EC 1.3.1.10). Catalysed by enoyl-[acyl-carrier protein] reductase I: DK48_1670, DK48_17.
(10) Pimeloyl-[acyl-carrier protein] methyl ester <=> Pimeloyl-[acyl-carrier protein]. Reaction R09725. No gene is listed for this step.

## C5 isoprenoid biosynthesis, non-mevalonate pathway (module M00096, partly present)
(1) D-Glyceraldehyde 3-phosphate + Pyruvate <=> 1-Deoxy-D-xylulose 5-phosphate. Pyruvate + D-Glyceraldehyde 3-phosphate <=> 1-Deoxy-D-xylulose 5-phosphate + CO2 (R05636, EC 2.2.1.7). Catalysed by 1-deoxy-D-xylulose-5-phosphate synthase: dxs (DK48_1655).
(2) 1-Deoxy-D-xylulose 5-phosphate <=> 2-C-Methyl-D-erythritol 4-phosphate. Reaction R05688. No gene is listed for this step.
(3) 2-C-Methyl-D-erythritol 4-phosphate <=> 4-(Cytidine 5'-diphospho)-2-C-methyl-D-erythritol. 2-C-Methyl-D-erythritol 4-phosphate + CTP <=> 4-(Cytidine 5'-diphospho)-2-C-methyl-D-erythritol + Diphosphate (R05633, EC 2.7.7.60). Catalysed by 2-C-methyl-D-erythritol 4-phosphate cytidylyltransferase / 2-C-methyl-D-erythritol 2,4-cyclodiphosphate synthase: ispD (DK48_992).
(4) 4-(Cytidine 5'-diphospho)-2-C-methyl-D-erythritol <=> 2-Phospho-4-(cytidine 5'-diphospho)-2-C-methyl-D-erythritol. 4-(Cytidine 5'-diphospho)-2-C-methyl-D-erythritol + ATP <=> 2-Phospho-4-(cytidine 5'-diphospho)-2-C-methyl-D-erythritol + ADP (R05634, EC 2.7.1.148). Catalysed by 4-diphosphocytidyl-2-C-methyl-D-erythritol kinase: ispE (DK48_1694).
(5) 2-Phospho-4-(cytidine 5'-diphospho)-2-C-methyl-D-erythritol <=> 2-C-Methyl-D-erythritol 2,4-cyclodiphosphate. 2-Phospho-4-(cytidine 5'-diphospho)-2-C-methyl-D-erythritol <=> 2-C-Methyl-D-erythritol 2,4-cyclodiphosphate + CMP (R05637, EC 4.6.1.12). Catalysed by 2-C-methyl-D-erythritol 4-phosphate cytidylyltransferase / 2-C-methyl-D-erythritol 2,4-cyclodiphosphate synthase: ispD.
(6) 2-C-Methyl-D-erythritol 2,4-cyclodiphosphate <=> 1-Hydroxy-2-methyl-2-butenyl 4-diphosphate. 2-C-Methyl-D-erythritol 2,4-cyclodiphosphate + 2 Reduced ferredoxin <=> 1-Hydroxy-2-methyl-2-butenyl 4-diphosphate + H2O + 2 Oxidized ferredoxin (R08689, EC 1.17.7.1). Catalysed by (E)-4-hydroxy-3-methylbut-2-enyl-diphosphate synthase: ispG (DK48_388). Alternatively: 1-Hydroxy-2-methyl-2-butenyl 4-diphosphate + H2O + Oxidized flavodoxin <=> 2-C-Methyl-D-erythritol 2,4-cyclodiphosphate + Reduced flavodoxin (R10859, EC 1.17.7.3). Catalysed by (E)-4-hydroxy-3-methylbut-2-enyl-diphosphate synthase: ispG.
(7) 1-Hydroxy-2-methyl-2-butenyl 4-diphosphate <=> Isopentenyl diphosphate. 1-Hydroxy-2-methyl-2-butenyl 4-diphosphate + 2 Reduced ferredoxin + 2 H+ <=> Isopentenyl diphosphate + 2 Oxidized ferredoxin + H2O (R05884, EC 1.17.7.4). Catalysed by 4-hydroxy-3-methylbut-2-en-1-yl diphosphate reductase: ispH (DK48_1619).
(8) Isopentenyl diphosphate <=> Dimethylallyl diphosphate. Reaction R01123. No gene is listed for this step.

## Ubiquinone biosynthesis, O2-independent, prokaryotes, chorismate (+ polyprenyl-PP) => ubiquinol (module M00989, partly present)
(1) Chorismate <=> 4-Hydroxybenzoate. Reaction R01302. No gene is listed for this step.
(2) 4-Hydroxybenzoate + all-trans-Polyprenyl diphosphate <=> 4-Hydroxy-3-polyprenylbenzoate. all-trans-Polyprenyl diphosphate + 4-Hydroxybenzoate <=> 4-Hydroxy-3-polyprenylbenzoate + Diphosphate (R05000, EC 2.5.1.39). Catalysed by 4-hydroxybenzoate polyprenyltransferase: ubiA (DK48_1674).
(3) 4-Hydroxy-3-polyprenylbenzoate <=> 2-Polyprenylphenol. 2-Polyprenylphenol + CO2 <=> 4-Hydroxy-3-polyprenylbenzoate (R04985, EC 4.1.1.98). Catalysed by 4-hydroxy-3-polyprenylbenzoate decarboxylase: ubiD (DK48_2939); flavin prenyltransferase: DK48_2940.
(4) 2-Polyprenylphenol <=> 2-Polyprenyl-6-hydroxyphenol. 2-Polyprenylphenol + Prephenate + Acceptor <=> 2-Polyprenyl-6-hydroxyphenol + Phenylpyruvate + CO2 + Reduced acceptor (R13439, EC 1.97.1.15). Catalysed by 2-(all-trans-polyprenyl)phenol 6-hydroxylase (prephenate) UbiU: DK48_2936; 2-(all-trans-polyprenyl)phenol 6-hydroxylase (prephenate) UbiV: DK48_2935.
(5) 2-Polyprenyl-6-hydroxyphenol <=> 2-Polyprenyl-6-methoxyphenol. 2-Polyprenyl-6-hydroxyphenol + S-Adenosyl-L-methionine <=> 2-Polyprenyl-6-methoxyphenol + S-Adenosyl-L-homocysteine (R08769, EC 2.1.1.222). Catalysed by 2-polyprenyl-6-hydroxyphenyl methylase / 3-demethylubiquinone-9 3-methyltransferase: ubiG (DK48_300).
(6) 2-Polyprenyl-6-methoxyphenol <=> 2-Methoxy-6-all-trans-polyprenyl-1,4-benzoquinol. 2-Polyprenyl-6-methoxyphenol + Prephenate + Acceptor <=> 2-Methoxy-6-all-trans-polyprenyl-1,4-benzoquinol + Phenylpyruvate + CO2 + Reduced acceptor (R13440, EC 1.97.1.15). Catalysed by 2-(all-trans-polyprenyl)phenol 6-hydroxylase (prephenate) UbiU: DK48_2936; 2-(all-trans-polyprenyl)phenol 6-hydroxylase (prephenate) UbiV: DK48_2935.
(7) 2-Methoxy-6-all-trans-polyprenyl-1,4-benzoquinol <=> 5-Methoxy-2-methyl-3-(all-trans-polyprenyl)benzene-1,4-diol. S-Adenosyl-L-methionine + 2-Methoxy-6-all-trans-polyprenyl-1,4-benzoquinol <=> S-Adenosyl-L-homocysteine + 5-Methoxy-2-methyl-3-(all-trans-polyprenyl)benzene-1,4-diol (R09737, EC 2.1.1.201). Catalysed by demethylmenaquinone methyltransferase / 2-methoxy-6-polyprenyl-1,4-benzoquinol methylase: DK48_2829.
(8) 5-Methoxy-2-methyl-3-(all-trans-polyprenyl)benzene-1,4-diol <=> 3-Demethylubiquinol. 5-Methoxy-2-methyl-3-(all-trans-polyprenyl)benzene-1,4-diol + Prephenate + Acceptor <=> 3-Demethylubiquinol + Phenylpyruvate + CO2 + Reduced acceptor (R13441, EC 1.97.1.15). Catalysed by 2-(all-trans-polyprenyl)phenol 6-hydroxylase (prephenate) UbiU: DK48_2936; 2-(all-trans-polyprenyl)phenol 6-hydroxylase (prephenate) UbiV: DK48_2935.
(9) 3-Demethylubiquinol <=> Ubiquinol. S-Adenosyl-L-methionine + 3-Demethylubiquinol <=> S-Adenosyl-L-homocysteine + Ubiquinol (R12657, EC 2.1.1.64). Catalysed by 2-polyprenyl-6-hydroxyphenyl methylase / 3-demethylubiquinone-9 3-methyltransferase: ubiG.

## De novo pyrimidine biosynthesis, glutamine (+ PRPP) => UMP (module M00051, partly present)
(1) L-Glutamine <=> Carbamoyl phosphate. 2 ATP + L-Glutamine + HCO3- + H2O <=> 2 ADP + Orthophosphate + L-Glutamate + Carbamoyl phosphate (R00575, EC 6.3.5.5). Catalysed by carbamoyl-phosphate synthase large subunit: carB (DK48_651); carbamoyl-phosphate synthase small subunit: carA (DK48_655).
(2) Carbamoyl phosphate <=> N-Carbamoyl-L-aspartate. Carbamoyl phosphate + L-Aspartate <=> Orthophosphate + N-Carbamoyl-L-aspartate (R01397, EC 2.1.3.2). Catalysed by aspartate carbamoyltransferase catalytic subunit: pyrB (DK48_3188).
(3) N-Carbamoyl-L-aspartate <=> (S)-Dihydroorotate. (S)-Dihydroorotate + H2O <=> N-Carbamoyl-L-aspartate (R01993, EC 3.5.2.3). Catalysed by dihydroorotase: pyrC (DK48_1429), pyrC (DK48_3189).
(4) (S)-Dihydroorotate <=> Orotate. (S)-Dihydroorotate + Quinone <=> Orotate + Hydroquinone (R01868, EC 1.3.5.2). Catalysed by dihydroorotate dehydrogenase: pyrD (DK48_1766).
(5) Orotate + 5-Phospho-alpha-D-ribose 1-diphosphate <=> Orotidine 5'-phosphate. Orotidine 5'-phosphate + Diphosphate <=> Orotate + 5-Phospho-alpha-D-ribose 1-diphosphate (R01870, EC 2.4.2.10). Catalysed by orotate phosphoribosyltransferase: pyrE (DK48_1443).
(6) Orotidine 5'-phosphate <=> UMP. Orotidine 5'-phosphate <=> UMP + CO2 (R00965, EC 4.1.1.23). Catalysed by orotidine-5'-phosphate decarboxylase: pyrF (DK48_57).

## Pyridoxal phosphate biosynthesis, erythrose-4P => pyridoxal-P (module M00124, partly present)
(1) D-Erythrose 4-phosphate <=> 4-Phospho-D-erythronate. Reaction R01825. No gene is listed for this step.
(2) 4-Phospho-D-erythronate <=> 2-Oxo-3-hydroxy-4-phosphobutanoate. Reaction R04210. No gene is listed for this step.
(3) 2-Oxo-3-hydroxy-4-phosphobutanoate <=> O-Phospho-4-hydroxy-L-threonine. O-Phospho-4-hydroxy-L-threonine + 2-Oxoglutarate <=> 2-Oxo-3-hydroxy-4-phosphobutanoate + L-Glutamate (R05085, EC 2.6.1.52). Catalysed by phosphoserine aminotransferase: DK48_467.
(4) O-Phospho-4-hydroxy-L-threonine <=> 2-Amino-3-oxo-4-phosphonooxybutyrate. O-Phospho-4-hydroxy-L-threonine + NAD+ <=> 2-Amino-3-oxo-4-phosphonooxybutyrate + NADH + H+ (R05681, EC 1.1.1.262). Catalysed by 4-hydroxythreonine-4-phosphate dehydrogenase: pdxA (DK48_1413).
(5) 2-Amino-3-oxo-4-phosphonooxybutyrate <=> 3-Amino-2-oxopropyl phosphate. 2-Amino-3-oxo-4-phosphonooxybutyrate <=> 3-Amino-2-oxopropyl phosphate + CO2 (R07406, EC 1.1.1.262). Catalysed by 4-hydroxythreonine-4-phosphate dehydrogenase: pdxA.
(6) 3-Amino-2-oxopropyl phosphate <=> Pyridoxine phosphate. 3-Amino-2-oxopropyl phosphate + 1-Deoxy-D-xylulose 5-phosphate <=> Pyridoxine phosphate + Orthophosphate + 2 H2O (R05838, EC 2.6.99.2). Catalysed by pyridoxine 5-phosphate synthase: pdxJ (DK48_748).
